Glycolysis / gluconeogenesis in Saccharomyces cerevisiae S288C
Subsystem of The Consensus Genome-Scale Metabolic Model of Yeast (hongzhonglu/digital_cell_course), a genome-scale metabolic model of Saccharomyces cerevisiae S288C. It holds 26 reactions and 41 genes.

- acetaldehyde + H2O + NAD => acetate + 2 H+ + NADH in the mitochondrion. aldehyde dehydrogenase (acetylaldehyde, NAD) (EC 1.2.1.5), encoded by ALD4. PMID 15256563.
- D-fructose 1-phosphate <=> D-glyceraldehyde + dihydroxyacetone phosphate in the cytoplasm. D-fructose 1-phosphate D-glyceraldehyde-3-phosphate-lyase (EC 4.1.2.13), encoded by FBA1.
- D-fructose 1,6-bisphosphate <=> dihydroxyacetone phosphate + glyceraldehyde 3-phosphate in the cytoplasm. fructose-bisphosphate aldolase (EC 4.1.2.13), encoded by FBA1. PMID 8435847.
- sedoheptulose 1,7-bisphosphate <=> D-erythrose 4-phosphate + dihydroxyacetone phosphate in the cytoplasm. sedoheptulose 1,7-bisphosphate D-glyceraldehyde-3-phosphate-lyase (EC 4.1.2.13), encoded by FBA1.
- dihydroxyacetone phosphate <=> glyceraldehyde 3-phosphate in the cytoplasm. triose-phosphate isomerase (EC 5.3.1.1), encoded by TPI1. PMID 6759603.
- glyceraldehyde 3-phosphate + NAD + phosphate <=> 1,3-bisphospho-D-glycerate + H+ + NADH in the cytoplasm. glyceraldehyde-3-phosphate dehydrogenase (EC 1.2.1.12), encoded by TDH3 or TDH1 or TDH2. PMID 3905788.
- 1,3-bisphospho-D-glycerate <=> 2,3-bisphospho-D-glyceric acid + H+ in the cytoplasm. diphosphoglyceromutase (EC 5.4.2.11), encoded by GPM1. PMID 6313356.
- 1,3-bisphospho-D-glycerate + ADP <=> 3-phosphonato-D-glycerate(3-) + ATP in the cytoplasm. phosphoglycerate kinase (EC 2.7.2.3), encoded by PGK1. PMID 6347186.
- 3-phosphonato-D-glycerate(3-) <=> 2-phospho-D-glyceric acid in the cytoplasm. phosphoglycerate mutase (EC 5.4.2.11), encoded by YOR283W or GPM1. PMID 3033435.
- 2-phospho-D-glyceric acid <=> H2O + phosphoenolpyruvate in the cytoplasm. enolase (EC 4.2.1.11), encoded by ERR2 or ENO1 or ENO2 or ERR3 or ERR1. PMID 7520111.
- ADP + H+ + phosphoenolpyruvate => ATP + pyruvate in the cytoplasm. pyruvate kinase (EC 2.7.1.40), encoded by CDC19 or PYK2. PMID 6185493.
- H+ + pyruvate => acetaldehyde + CO2 in the cytoplasm. pyruvate decarboxylase (EC 4.1.1.-, 4.1.1.1, 4.1.1.43, 4.1.1.74), encoded by PDC6 or PDC1 or PDC5.
- acetaldehyde + H2O + NADP(+) => acetate + 2 H+ + NADPH in the cytoplasm. aldehyde dehydrogenase (acetaldehyde, NADP) (EC 1.2.1.4), encoded by ALD6. PMID 15256563.
- acetaldehyde + H+ + pyruvate => (R)-acetoin + CO2 in the cytoplasm. pyruvate decarboxylase (acetoin-forming) (EC 4.1.1.-, 4.1.1.1, 4.1.1.43, 4.1.1.74), encoded by PDC6 or PDC1 or PDC5. PMID 12902239.
- acetaldehyde + H+ + NADH => ethanol + NAD in the cytoplasm. alcohol dehydrogenase, (acetaldehyde to ethanol) (EC 1.1.1.1), encoded by ADH5 or ADH1. PMID 12499363.
- acetaldehyde + H2O + NAD => acetate + 2 H+ + NADH in the cytoplasm. acetaldehyde dehydrogenase (EC 1.2.1.3), encoded by HFD1 or ALD2 or ALD5 or ALD4. MetaNetX ID curated (PR #220) | KEGG ID curated (PR #220) | model.S(601,851) curated (PR #222)
- ATP + D-fructose => ADP + D-fructose 6-phosphate + H+ in the cytoplasm. hexokinase (D-fructose:ATP) (EC 2.7.1.1), encoded by NGK1 or HXK1 or HXK2.
- D-glucose 6-phosphate <=> D-fructose 6-phosphate in the cytoplasm. glucose-6-phosphate isomerase (EC 5.3.1.9), encoded by PGI1. PMID 8435847. alternative MetaNetX ID MNXR130328 (PR #220)
- ATP + D-fructose 6-phosphate => ADP + D-fructose 1,6-bisphosphate + H+ in the cytoplasm. phosphofructokinase (EC 2.7.1.11), encoded by PFK1 and PFK2. PMID 3007939.
- D-fructose 1,6-bisphosphate + H2O => D-fructose 6-phosphate + phosphate in the cytoplasm. fructose-bisphosphatase (EC 3.1.3.11), encoded by FBP1. alternative MetaNetX ID MNXR144209 (PR #220)
- ATP + D-glucose => ADP + D-glucose 6-phosphate + H+ in the cytoplasm. hexokinase (D-glucose:ATP) (EC 2.7.1.1, 2.7.1.2), encoded by NGK1 or GLK1 or HXK1 or HXK2 or EMI2. PMID 6394965.
- ATP + D-mannose => ADP + D-mannose 6-phosphate + H+ in the cytoplasm. hexokinase (D-mannose:ATP) (EC 2.7.1.1), encoded by NGK1 or HXK1 or HXK2.
- CoA + NAD + pyruvate => acetyl-CoA + CO2 + NADH in the mitochondrion. pyruvate dehydrogenase (EC 1.2.4.1, 1.8.1.4, 2.3.1.12), encoded by PDB1 and PDA1 and LPD1 and PDX1 and LAT1. PMID 8433986.
- alpha-D-Glucose 6-phosphate <=> beta-D-Glucose 6-phosphate in the cytoplasm. alpha-D-Glucose 6-phosphate ketol-isomerase (EC 5.1.3.15), encoded by YMR099C. added after new annotation (PR #142)
- ATP + sedoheptulose 7-phosphate => ADP + H+ + sedoheptulose 1,7-bisphosphate in the cytoplasm. phosphofructokinase (s7p) (EC 2.7.1.11), encoded by PFK1 and PFK2.
- H2O + sedoheptulose 1,7-bisphosphate => phosphate + sedoheptulose 7-phosphate in the cytoplasm. sedoheptulose bisphosphatase (EC 3.1.3.37), encoded by SHB17. PMID 21663798, 22672422. model.S(610,855) curated (PR #222)